One subsystem of Path2Models BMID000000141887, a genome-scale metabolic model of Frankia alni (strain ACN14a): 9 reactions and 3 genes.
The model assigns no subsystems; reactions are grouped by the KEGG pathway of their KEGG reaction, so a group may be only a fragment of its pathway. Arrows are two-way because the pipeline did not curate directions.

- H(+) + NADH(2-) + 17alpha-hydroxyprogesterone <=> 17alpha-hydroxypregnenolone + NAD(+) in the intracellular. 17alpha-Hydroxypregnenolone:NAD+ 3-oxidoreductase (EC 1.1.1.145, 5.3.3.1), encoded by FRAAL4373.
- H(+) + NADH(2-) + androstenedione <=> dehydroepiandrosterone + NAD(+) in the intracellular. 3beta-Hydroxyandrost-5-en-17-one:NAD+ 3-oxidoreductase/delta5-delta-4 isomerase (EC 1.1.1.145, 5.3.3.1), encoded by FRAAL4373.
- H(+) + NADH(2-) + progesterone <=> pregnenolone + NAD(+) in the intracellular. Pregnenolone:NAD+ 3-oxidoreductase (EC 1.1.1.145, 1.1.1.51, 5.3.3.1), encoded by FRAAL4373.
- H2O + an oxidized flavoprotein + estrone + formate <=> a reduced flavoprotein + 3,17-dioxoandrost-4-en-19-al + dioxygen in the intracellular. 19-oxoandrostenedione,reduced-flavoprotein:oxygen oxidoreductase (aromatizing, formate-forming) (EC 1.14.14.1), encoded by MetaCyc_GJ82_1487_MONOMER or MetaCyc_GJ82_5553_MONOMER.
- H2O + an oxidized flavoprotein + 17beta-estradiol + formate <=> a reduced flavoprotein + 19-oxo-testosterone + dioxygen in the intracellular. 19-oxotestosterone,reduced-flavoprotein:oxygen oxidoreductase (aromatizing, formate-forming) (EC 1.14.14.1), encoded by MetaCyc_GJ82_1487_MONOMER or MetaCyc_GJ82_5553_MONOMER.
- 2 H2O + an oxidized flavoprotein + 3,17-dioxoandrost-4-en-19-al <=> a reduced flavoprotein + dioxygen + 19-hydroxyandrost-4-ene-3,17-dione in the intracellular. 19-hydroxyandrostenedione,reduced-flavoprotein:oxygen 19-oxidoreductase (EC 1.14.14.1), encoded by MetaCyc_GJ82_1487_MONOMER or MetaCyc_GJ82_5553_MONOMER.
- 2 H2O + an oxidized flavoprotein + 19-oxo-testosterone <=> a reduced flavoprotein + 19-hydroxytestosterone + dioxygen in the intracellular. 19-hydroxytestosterone,reduced-flavoprotein:oxygen 19-oxidoreductase (EC 1.14.14.1), encoded by MetaCyc_GJ82_1487_MONOMER or MetaCyc_GJ82_5553_MONOMER.
- H2O + an oxidized flavoprotein + 19-hydroxyandrost-4-ene-3,17-dione <=> a reduced flavoprotein + androstenedione + dioxygen in the intracellular. androstenedione,reduced-flavoprotein:oxygen 19-oxidoreductase (EC 1.14.14.1), encoded by MetaCyc_GJ82_1487_MONOMER or MetaCyc_GJ82_5553_MONOMER.
- H2O + an oxidized flavoprotein + 19-hydroxytestosterone <=> a reduced flavoprotein + testosterone + dioxygen in the intracellular. testosterone,reduced-flavoprotein:oxygen 19-oxidoreductase (EC 1.14.14.1), encoded by MetaCyc_GJ82_1487_MONOMER or MetaCyc_GJ82_5553_MONOMER.

Subsystem: Steroid hormone biosynthesis